Fructose and mannose metabolism in Escherichia coli O55 H7 str 3256 97
Subsystem of AGORA2 Escherichia coli O55 H7 str 3256 97, a genome-scale metabolic model of Escherichia coli O55 H7 str 3256 97, version 2.01. It holds 19 reactions and 23 genes.

- D-Fructose 1-phosphate <=> Dihydroxyacetone phosphate + D-Glyceraldehyde in the cytosol. D-Fructose 1-Phosphate D-Glyceraldehyde-3-Phosphate-Lyase (EC 4.1.2.13), encoded by ECO7815_RS15870 or ECO7815_RS29430.
- L-Fuculose 1-phosphate <=> Dihydroxyacetone phosphate + (S)-lactaldehyde in the cytosol. L-fuculose 1-phosphate aldolase (EC 4.1.2.17), encoded by ECO7815_RS16460.
- L-Rhamnulose 1-phosphate <=> Dihydroxyacetone phosphate + (S)-lactaldehyde in the cytosol. Rhamnulose-1-phosphate aldolase (EC 4.1.2.19), encoded by ECO7815_RS09880.
- L-fucose <=> L-fuculose in the cytosol. L-fucose isomerase (EC 5.3.1.25), encoded by ECO7815_RS16450.
- ATP + L-fuculose => ADP + L-Fuculose 1-phosphate + H+ in the cytosol. L-fuculokinase (EC 2.7.1.51), encoded by ECO7815_RS16445.
- ATP + D-Mannose => ADP + H+ + D-Mannose 6-phosphate in the cytosol. Hexokinase (D-Mannose:ATP) (EC 2.7.1.1, 2.7.1.7), no gene assigned.
- D-Mannose 6-phosphate <=> D-Fructose 6-phosphate in the cytosol. Mannose-6-Phosphate Isomerase (EC 5.3.1.8), encoded by ECO7815_RS20780 or ECO7815_RS00505 or ECO7815_RS20840.
- D-Mannitol 1-phosphate + NAD+ <=> D-Fructose 6-phosphate + H+ + NADH in the cytosol. mannitol-1-phosphate 5-dehydrogenase (EC 1.1.1.17), encoded by ECO7815_RS11625.
- NAD+ + D-Sorbitol 6-phosphate <=> D-Fructose 6-phosphate + H+ + NADH in the cytosol. sorbitol-6-phosphate dehydrogenase (EC 1.1.1.140), encoded by ECO7815_RS09135 or ECO7815_RS16950.
- D-Mannose 1-phosphate <=> D-Mannose 6-phosphate in the cytosol. Phosphomannomutase (EC 5.4.2.8), encoded by ECO7815_RS20845 or ECO7815_RS20785.
- GDP + H+ + D-Mannose 1-phosphate => GDP-alpha-D-mannose(2-) + phosphate in the cytosol. Mannose-1-Phosphate Guanylyltransferase (GDP) (EC 2.7.7.22), encoded by ECO7815_RS20840 or ECO7815_RS20780.
- GDP-alpha-D-mannose(2-) => GDP-4-dehydro-6-deoxy-alpha-D-mannose(2-) + H2O in the cytosol. GDP-D-Mannose Dehydratase (EC 4.2.1.47), encoded by ECO7815_RS20760 or ECO7815_RS20830.
- GDP-4-dehydro-6-deoxy-alpha-D-mannose(2-) + H+ + NADPH => GDP-L-fucose(2-) + NADP+ in the cytosol. GDP-L-Fucose Synthase (EC 1.1.1.271), encoded by ECO7815_RS20765 or ECO7815_RS20875.
- H2O + mannotriose (beta-1,4) <=> D-Galactose + Melibiose in the cytosol. Alpha-galactosidase (EC 3.2.1.22), encoded by ECO7815_RS08615.
- L-Rhamnose <=> L-Rhamnulose in the cytosol. L-rhamnose isomerase (EC 5.3.1.14), encoded by ECO7815_RS09875.
- ATP + L-Rhamnulose => ADP + H+ + L-Rhamnulose 1-phosphate in the cytosol. rhamnulokinase (EC 2.7.1.5), encoded by ECO7815_RS09870.
- NADPH + L-Sorbose 1-phosphate <=> NADP+ + D-Sorbitol 6-phosphate in the cytosol. L-sorbose 1-phosphate reductase (EC 1.1.1.-), encoded by ECO7815_RS09160.
- D-glucose <=> D-Fructose in the cytosol. xylose isomerase (EC 5.3.1.5), encoded by ECO7815_RS11765.
- ATP + D-Fructose => ADP + D-Fructose 6-phosphate + H+ in the cytosol. Hexokinase (D-Fructose:ATP) (EC 2.7.1.1, 2.7.1.4), no gene assigned.

Genes: ECO7815_RS15870, ECO7815_RS29430, ECO7815_RS16450, ECO7815_RS16445, ECO7815_RS16460, ECO7815_RS20765, ECO7815_RS20875, ECO7815_RS20760, ECO7815_RS20830, ECO7815_RS11625, ECO7815_RS20840, ECO7815_RS20780, ECO7815_RS00505, ECO7815_RS08615, ECO7815_RS20845, ECO7815_RS20785, ECO7815_RS09875, ECO7815_RS09870, ECO7815_RS09880, ECO7815_RS09135, ECO7815_RS16950, ECO7815_RS09160, ECO7815_RS11765